One subsystem of Pseudomonas aeruginosa PAO1 SEED model (ModelSEED/ProjectNotebooks), a genome-scale metabolic model of Pseudomonas aeruginosa PAO1: 9 reactions and 10 genes.

reaction | equation | compartment | EC | gene rule | PMID
L-Histidinol-phosphate phosphohydrolase | H2O + L-histidinol-phosphate → Phosphate + H+ + L-Histidinol | cytosol | 3.1.3.15 | peg.6 | -
L-Histidinol:NAD+ oxidoreductase | NAD + L-Histidinol ⇌ NADH + H+ + L-Histidinal | cytosol | 1.1.1.23 | peg.4448 | -
L-Histidinal:NAD+ oxidoreductase | H2O + NAD + L-Histidinal ⇌ NADH + 2 H+ + L-Histidine | cytosol | 1.1.1.23 | peg.4448 | -
5-Amino-2-oxopentanoate:2-oxoglutarate aminotransferase | 2-Oxoglutarate + L-histidinol-phosphate ⇌ L-Glutamate + imidazole acetol-phosphate | cytosol | 2.6.1.9 | peg.3165 and peg.4447 | -
1-(5-Phospho-D-ribosyl)-ATP:pyrophosphate phosphoribosyl-transferase | ATP + PRPP → PPi + Phosphoribosyl-ATP | cytosol | 2.4.2.17 | peg.4449 and peg.4936 | -
Phosphoribosyl-ATP pyrophosphohydrolase | H2O + Phosphoribosyl-ATP → PPi + Phosphoribosyl-AMP | cytosol | 3.6.1.31 | peg.5063 and peg.5064 | -
1-(5-phospho-D-ribosyl)-AMP 1,6-hydrolase | H2O + Phosphoribosyl-AMP ⇌ phosphoribosylformiminoaicar-phosphate | cytosol | 3.5.4.19 | peg.5063 and peg.5064 | -
Imidazole-glycerol-3-phosphate synthase | L-Glutamine + phosphoribulosylformimino-AICAR-phosphate → L-Glutamate + H+ + D-erythro-imidazol-glycerol-phosphate + AICAR | cytosol | 2.4.2.- | peg.5139 | -
D-erythro-1-(Imidazol-4-yl)glycerol 3-phosphate hydro-lyase | D-erythro-imidazol-glycerol-phosphate → H2O + imidazole acetol-phosphate | cytosol | 4.2.1.19 | peg.5140 | -

Subsystem: Histidine Biosynthesis